Reactions with no subsystem in an organism or community that the file does not name (part 1 of 3)
Subsystem of Methylibium_0 (cgj-tang/MAMBO_MCMC_run), a genome-scale metabolic model of an organism or community that the file does not name. It holds 377 reactions and 257 genes.

1. aminopeptidase (rxn12636_c0)
   H2O + H+ + met-L-ala-L <-> L-Alanine + L-Methionine  (cytosol_0)
   Genes: (kb|g.1421.peg.24) or (kb|g.1421.peg.651) or (kb|g.1421.peg.1159)

2. aminopeptidase (rxn12644_c0)
   H2O + ala-L-Thr-L <-> L-Alanine + L-Threonine  (cytosol_0)
   Genes: (kb|g.1421.peg.1159) or (kb|g.1421.peg.24) or (kb|g.1421.peg.651)

3. aminopeptidase (rxn12640_c0)
   H2O + ala-L-glu-L <-> L-Glutamate + L-Alanine  (cytosol_0)
   Genes: (kb|g.1421.peg.1159) or (kb|g.1421.peg.24) or (kb|g.1421.peg.651)

4. (5-Glutamyl)-peptide:amino-acid 5-glutamyltransferase (rxn02792_c0), EC 2.3.2.2
   L-Glutamate + H+ + L-3-Cyanoalanine -> H2O + CO2 + gamma-Glutamyl-3-aminopropiononitrile  (cytosol_0)
   Genes: (kb|g.1421.peg.2112) or (kb|g.1421.peg.2868)

5. aminopeptidase (rxn12634_c0)
   H2O + gly-glu-L <-> L-Glutamate + Glycine  (cytosol_0)
   Genes: (kb|g.1421.peg.1159) or (kb|g.1421.peg.24) or (kb|g.1421.peg.651)

6. Hydrogenobyrinate  <=> Hydrogenobyrinate a,c diamide (rxn11544_c0)
   H2O + 2 ATP + 2 L-Glutamine + Hydrogenobyrinate <-> 2 ADP + PPi + 2 L-Glutamate + Hydrogenobyrinate diamide  (cytosol_0)
   Genes: (kb|g.1421.peg.3274) or (kb|g.1421.peg.3827) or (kb|g.1421.peg.3784)

7. 4-Hydroxy-L-glutamate:2-oxoglutarate aminotransferase (rxn02339_c0), EC 2.6.1.23
   2-Oxoglutarate + 4-Hydroxy-L-glutamate <-> L-Glutamate + 4-Hydroxy-2-oxoglutarate  (cytosol_0)
   Genes: kb|g.1421.peg.153

8. 10-Formyltetrahydrofolate:L-glutamate ligase (ADP-forming) (rxn01210_c0), EC 6.3.2.12, 6.3.2.17
   ATP + L-Glutamate + 10-Formyltetrahydrofolate -> ADP + Phosphate + H+ + 10-Formyl-THF-L-glutamate  (cytosol_0)
   Genes: ((kb|g.1421.peg.2247) or (kb|g.1421.peg.1479)) and ((kb|g.1421.peg.2247) or (kb|g.1421.peg.1479))

9. GramNegativeBiomass auto biomass (biomass0)
   35.5403 H2O + 40.1102 ATP + 0.00309647 NAD + 0.00309647 NADP + 0.00309647 CoA + 0.00309647 FAD + 0.00309647 Pyridoxal phosphate + 0.00309647 S-Adenosyl-L-methionine + 0.219088 L-Glutamate + 0.00309647 Heme + 0.00309647 Mn2+ + 0.50987 Glycine + 0.00309647 Zn2+ + 0.427934 L-Alanine + 0.135407 GTP + 0.285438 L-Lysine + 0.200831 L-Aspartate + 0.00309647 GSH + 0.00309647 Sulfate + 0.246697 L-Arginine + 0.0841036 CTP + 0.219088 L-Glutamine + 0.179456 L-Serine + 0.00309647 TPP + 0.00309647 Cu2+ + 0.127801 L-Methionine + 0.0908319 UTP + 0.00309647 Ca2+ + 0.0472019 L-Tryptophan + 0.154519 L-Phenylalanine + 0.120677 L-Tyrosine + 0.0761465 L-Cysteine + 0.00309647 Tetrahydrofolate + 0.00309647 Cl- + 0.375389 L-Leucine + 0.0100008 dATP + 0.00309647 Putrescine + 0.0792636 L-Histidine + 0.184355 L-Proline + 0.200831 L-Asparagine + 0.00309647 Co2+ + 0.352233 L-Valine + 0.211073 L-Threonine + 0.00309647 Calomide + 0.00309647 10-Formyltetrahydrofolate + 0.00309647 K+ + 0.00309647 Riboflavin + 0.0220344 dGTP + 0.00309647 Mg + 0.00309647 Spermidine + 0.241799 L-Isoleucine + 0.00309647 5-Methyltetrahydrofolate + 0.0220344 dCTP + 0.0100008 TTP + 0.00309647 Siroheme + 0.0250106 Bactoprenyl diphosphate + 0.00309647 Fe2+ + 0.00309647 fe3 + 0.00309647 ACP + 0.00309647 2-Demethylmenaquinone 8 + 0.0250106 core oligosaccharide lipid A + 0.00309647 Menaquinone 8 + 0.010648 phosphatidylethanolamine dioctadecanoyl + 0.010648 Phosphatidylglycerol dioctadecanoyl + 0.00309647 Ubiquinone-8 + 0.0250106 Peptidoglycan polymer (n subunits) + 0.010648 Diisoheptadecanoylphosphatidylethanolamine + 0.010648 Dianteisoheptadecanoylphosphatidylethanolamine + 0.010648 Diisoheptadecanoylphosphatidylglycerol + 0.010648 Dianteisoheptadecanoylphosphatidylglycerol + 0.010648 Stearoylcardiolipin (B. subtilis) + 0.010648 Isoheptadecanoylcardiolipin (B. subtilis) + 0.010648 Anteisoheptadecanoylcardiolipin (B. subtilis) + Protein biosynthesis + DNA replication + RNA transcription -> 40 ADP + 39.9969 Phosphate + 0.484588 PPi + 40 H+ + 0.00309647 Dimethylbenzimidazole + 0.00309647 Cobinamide + Biomass + 0.00309647 apo-ACP + 0.0250106 Peptidoglycan polymer (n-1 subunits)  (cytosol_0)

10. Peptidoglycan subunit synthesis (rxn10199_c0)
   Undecaprenyl-diphospho-N-acetylmuramoyl--N-acetylglucosamine-L-ala-D-glu-meso-2-6-diaminopimeloyl-D-ala-D-ala + Peptidoglycan polymer (n-1 subunits) <-> Bactoprenyl diphosphate + Peptidoglycan polymer (n subunits)  (cytosol_0)
   Genes: kb|g.1421.peg.2289

11. aminopeptidase (rxn12637_c0), EC 3.4.13.18
   H2O + gly-asp-L <-> Glycine + L-Aspartate  (cytosol_0)
   Genes: (kb|g.1421.peg.1159) or (kb|g.1421.peg.24) or (kb|g.1421.peg.651)

12. Gly-Cys aminopeptidase (rxn12844_c0), EC 3.4.11.2
   H2O + Gly-Cys <-> Glycine + L-Cysteine  (cytosol_0)
   Genes: (kb|g.1421.peg.1159) or (kb|g.1421.peg.24) or (kb|g.1421.peg.651)

13. aminopeptidase (rxn12645_c0)
   H2O + gly-asn-L <-> Glycine + L-Asparagine  (cytosol_0)
   Genes: (kb|g.1421.peg.1159) or (kb|g.1421.peg.24) or (kb|g.1421.peg.651)

14. Gly-Leu aminopeptidase (rxn12845_c0), EC 3.4.11.2
   H2O + Gly-Leu <-> Glycine + L-Leucine  (cytosol_0)
   Genes: (kb|g.1421.peg.1159) or (kb|g.1421.peg.24) or (kb|g.1421.peg.651)

15. aminopeptidase (rxn12641_c0), EC 3.4.13.18
   H2O + L-alanylglycine <-> Glycine + L-Alanine  (cytosol_0)
   Genes: (kb|g.1421.peg.1159) or (kb|g.1421.peg.24) or (kb|g.1421.peg.651)

16. aminopeptidase (rxn12646_c0), EC 3.4.13.18
   H2O + Gly-Gln <-> Glycine + L-Glutamine  (cytosol_0)
   Genes: (kb|g.1421.peg.1159) or (kb|g.1421.peg.24) or (kb|g.1421.peg.651)

17. Gly-Phe aminopeptidase (rxn12846_c0), EC 3.4.11.2
   H2O + Gly-Phe <-> Glycine + L-Phenylalanine  (cytosol_0)
   Genes: (kb|g.1421.peg.1159) or (kb|g.1421.peg.24) or (kb|g.1421.peg.651)

18. Gly-Try aminopeptidase (rxn12847_c0), EC 3.4.11.2
   H2O + Gly-Tyr <-> Glycine + L-Tyrosine  (cytosol_0)
   Genes: (kb|g.1421.peg.1159) or (kb|g.1421.peg.24) or (kb|g.1421.peg.651)

19. aminopeptidase (rxn12635_c0), EC 3.4.13.18
   H2O + Gly-Met <-> Glycine + L-Methionine  (cytosol_0)
   Genes: (kb|g.1421.peg.1159) or (kb|g.1421.peg.24) or (kb|g.1421.peg.651)

20. thiazole phosphate synthesis (rxn09310_c0)
   ATP + L-Tyrosine + L-Cysteine + 1-deoxy-D-xylulose5-phosphate -> H2O + CO2 + PPi + AMP + L-Alanine + 4-Methyl-5--2-phosphoethyl-thiazole + 4-Hydroxy-benzylalcohol  (cytosol_0)
   Genes: unknown gene and (kb|g.1421.peg.754) and (kb|g.1421.peg.1979) and unknown genes

21. aminopeptidase (rxn12633_c0), EC 3.4.13.18
   H2O + ala-L-asp-L <-> L-Alanine + L-Aspartate  (cytosol_0)
   Genes: (kb|g.1421.peg.1159) or (kb|g.1421.peg.24) or (kb|g.1421.peg.651)

22. aminopeptidase (rxn12642_c0), EC 3.4.13.18
   H2O + Ala-His <-> L-Alanine + L-Histidine  (cytosol_0)
   Genes: (kb|g.1421.peg.1159) or (kb|g.1421.peg.24) or (kb|g.1421.peg.651)

23. aminopeptidase (rxn12639_c0), EC 3.4.13.18
   H2O + Ala-Gln <-> L-Alanine + L-Glutamine  (cytosol_0)
   Genes: (kb|g.1421.peg.1159) or (kb|g.1421.peg.24) or (kb|g.1421.peg.651)

24. L-phenylalanine,tetrahydrobiopterin:oxygen (rxn04989_c0), EC 1.14.16.1
   O2 + L-Phenylalanine + Tetrahydrobiopterin -> L-Tyrosine + 4a-Hydroxytetrahydrobiopterin  (cytosol_0)
   Genes: kb|g.1421.peg.2697

25. 4a-hydroxytetrahydrobiopterin hydro-lyase (rxn03236_c0), EC 4.2.1.96
   4a-Hydroxytetrahydrobiopterin <-> H2O + Dihydrobiopterin  (cytosol_0)
   Genes: kb|g.1421.peg.2335

26. FMNH2-dependent monooxygenase (sulfoacetate) (rxn08471_c0)
   O2 + FMNH2 + Sulfoacetate -> H2O + Glyoxalate + FMN + Sulfite  (cytosol_0)
   Genes: kb|g.1421.peg.816

27. Glycolate oxidase (rxn08655_c0)
   Glycolate + Ubiquinone-8 <-> Glyoxalate + Ubiquinol-8  (cytosol_0)
   Genes: ((kb|g.1421.peg.2911) or (kb|g.1421.peg.3631)) and ((kb|g.1421.peg.3079) or (kb|g.1421.peg.2912)) and ((kb|g.1421.peg.2774) or (kb|g.1421.peg.3430))

28. iron (III) dicitrate transport via ABC system (rxn05557_c0)
   H2O [cytosol_0] + ATP [cytosol_0] + 2 Citrate [extracellular_0] + fe3 [extracellular_0] -> ADP [cytosol_0] + Phosphate [cytosol_0] + H+ [cytosol_0] + 2 Citrate [cytosol_0] + fe3 [cytosol_0]
   Genes: ((kb|g.1421.peg.3477) or (kb|g.1421.peg.1560)) or ((kb|g.1421.peg.1938) or (kb|g.1421.peg.3100))

29. Citrate oxaloacetate-lyase ((pro-3S)-CH2COO- -->acetate) (rxn00265_c0), EC 4.1.3.6
   Citrate <-> Acetate + Oxaloacetate  (cytosol_0)
   Genes: kb|g.1421.peg.1775

30. citrate hydro-lyase (rxn00973_c0), EC 4.2.1.3
   Citrate <-> Isocitrate  (cytosol_0)
   Genes: unknown gene and (kb|g.1421.peg.71) and ((kb|g.1421.peg.71) or (kb|g.1421.peg.721)) and unknown gene and (kb|g.1421.peg.721)

31. 10-methyl-trans-undec-2-enoyl-ACP:NAD+ oxidoreductase (A-specific) (rxn05448_c0), EC 1.3.1.0
   NADH + H+ + 10-methyl-trans-undec-2-enoyl-ACP -> NAD + 10-methyl-undecanoyl-ACP  (cytosol_0)
   Genes: kb|g.1421.peg.521

32. 10-methyl-undecanoyl-ACP:malonyl-[acyl-carrier-protein] C-acyltransferase (decarboxylating) (rxn05425_c0), EC 2.3.1.0
   H+ + Malonyl-acyl-carrierprotein- + 10-methyl-undecanoyl-ACP -> CO2 + ACP + 12-methyl-3-oxo-tridecanoyl-ACP  (cytosol_0)
   Genes: (kb|g.1421.peg.3731) and (kb|g.1421.peg.3230)

33. 2-methylpropionyl-CoA:[acyl-carrier-protein] transferase (rxn05408_c0), EC 2.3.1.0
   Isobutyryl-CoA + ACP <-> CoA + isobutyryl-ACP  (cytosol_0)
   Genes: kb|g.1421.peg.3504

34. 2-methylpropionyl-ACP:malonyl-[acyl-carrier-protein] C-acyltransferase (decarboxylating) (rxn05409_c0), EC 2.3.1.0
   H+ + Malonyl-acyl-carrierprotein- + isobutyryl-ACP -> CO2 + ACP + 4-methyl-3-oxo-pentanoyl-ACP  (cytosol_0)
   Genes: (kb|g.1421.peg.3731) and (kb|g.1421.peg.3230)

35. 13-methyl-tetra-decanoyl-ACP:[acyl-carrier-protein] transferase (rxn05453_c0), EC 2.3.1.0
   CoA + 13-methyl-tetra-decanoyl-ACP <-> fa3coa + ACP  (cytosol_0)
   Genes: kb|g.1421.peg.3504

36. isopentadecanoyl-1-acylglycerol-3-phosphate O-acyltransferase (rxn10217_c0), EC 2.3.1.51
   fa3coa + 1-isopentadecanoyl-sn-glycerol 3-phosphate -> CoA + 1,2-diisopentadecanoyl-sn-glycerol 3-phosphate  (cytosol_0)
   Genes: (kb|g.1421.peg.3208) or (kb|g.1421.peg.3278)

37. isopentadecanoyl-Diacylglycerol kinase (rxn10256_c0), EC 2.7.1.107
   ATP + 1,2-Diisopentadecanoyl-sn-glycerol <-> ADP + 1,2-diisopentadecanoyl-sn-glycerol 3-phosphate  (cytosol_0)
   Genes: kb|g.1421.peg.1317

38. isopentadecanoyl-phosphatidate cytidylyltransferase (rxn10223_c0), EC 2.7.7.41
   CTP + 1,2-diisopentadecanoyl-sn-glycerol 3-phosphate <-> PPi + CDP-1,2-diisopentadecanoylglycerol  (cytosol_0)
   Genes: (kb|g.1421.peg.114) or (kb|g.1421.peg.3725)

39. isopentadecanoyl-CDPdiacylglycerol-serine O-phosphatidyltransferase (rxn10229_c0), EC 2.7.8.8
   L-Serine + CDP-1,2-diisopentadecanoylglycerol -> CMP + H+ + Diisopentadecanoylphosphatidylserine  (cytosol_0)
   Genes: (kb|g.1421.peg.1141) or (kb|g.1421.peg.1804)

40. isopentadecanoyl-phosphatidylserine decarboxylase (rxn10235_c0), EC 4.1.1.65
   2 H+ + Diisopentadecanoylphosphatidylserine <-> CO2 + Diisopentadecanoylphosphatidylethanolamine  (cytosol_0)
   Genes: kb|g.1421.peg.1188

41. isopentadecanoyl-CDPdiacylglycerol:sn-glycerol-3-phosphate 3-phosphatidyltransferase (rxn10262_c0), EC 2.7.8.5
   Glycerol-3-phosphate + CDP-1,2-diisopentadecanoylglycerol <-> CMP + Diisopentadecanoylphosphatidylglycerophosphate  (cytosol_0)
   Genes: kb|g.1421.peg.366

42. isopentadecanoyl-Phosphatidylglycerophosphate phosphohydrolase (rxn10268_c0), EC 3.1.3.27
   H2O + Diisopentadecanoylphosphatidylglycerophosphate -> Phosphate + H+ + Diisopentadecanoylphosphatidylglycerol  (cytosol_0)
   Genes: (kb|g.1421.peg.1095) or (kb|g.1421.peg.1058)

43. isopentadecanoyl-cardiolipin synthase (rxn10340_c0)
   2 Diisopentadecanoylphosphatidylglycerol <-> Glycerol + Isopentadecanoylcardiolipin (B. subtilis)  (cytosol_0)
   Genes: (kb|g.1421.peg.695) or (kb|g.1421.peg.2021) or (kb|g.1421.peg.3892)

44. palmitoyl-cardiolipin synthase (rxn10334_c0)
   2 Phosphatidylglycerol dihexadecanoyl <-> Glycerol + Palmitoylcardiolipin (B. subtilis)  (cytosol_0)
   Genes: (kb|g.1421.peg.695) or (kb|g.1421.peg.2021) or (kb|g.1421.peg.3892)

45. isoheptadecanoyl-cardiolipin synthase (rxn10337_c0)
   2 Diisoheptadecanoylphosphatidylglycerol <-> Glycerol + Isoheptadecanoylcardiolipin (B. subtilis)  (cytosol_0)
   Genes: (kb|g.1421.peg.695) or (kb|g.1421.peg.2021) or (kb|g.1421.peg.3892)

46. anteisoheptadecanoyl-cardiolipin synthase (rxn10338_c0)
   2 Dianteisoheptadecanoylphosphatidylglycerol <-> Glycerol + Anteisoheptadecanoylcardiolipin (B. subtilis)  (cytosol_0)
   Genes: (kb|g.1421.peg.695) or (kb|g.1421.peg.2021) or (kb|g.1421.peg.3892)

47. anteisopentadecanoyl-cardiolipin synthase (rxn10341_c0)
   2 Dianteisopentadecanoylphosphatidylglycerol <-> Glycerol + Anteisopentadecanoylcardiolipin (B. subtilis)  (cytosol_0)
   Genes: (kb|g.1421.peg.695) or (kb|g.1421.peg.2021) or (kb|g.1421.peg.3892)

48. myristoyl-cardiolipin synthase (rxn10335_c0)
   2 Phosphatidylglycerol ditetradecanoyl <-> Glycerol + Myristoylcardiolipin (B. subtilis)  (cytosol_0)
   Genes: (kb|g.1421.peg.695) or (kb|g.1421.peg.2021) or (kb|g.1421.peg.3892)

49. isohexadecanoyl-cardiolipin synthase (rxn10342_c0)
   2 Diisohexadecanoylphosphatidylglycerol <-> Glycerol + Isohexadecanoylcardiolipin (B. subtilis)  (cytosol_0)
   Genes: (kb|g.1421.peg.695) or (kb|g.1421.peg.2021) or (kb|g.1421.peg.3892)

50. isotetradecanoyl-cardiolipin synthase (rxn10339_c0)
   2 Diisotetradecanoylphosphatidylglycerol <-> Glycerol + Isotetradecanoylcardiolipin (B. subtilis)  (cytosol_0)
   Genes: (kb|g.1421.peg.695) or (kb|g.1421.peg.2021) or (kb|g.1421.peg.3892)

51. stearoyl-cardiolipin synthase (rxn10336_c0)
   2 Phosphatidylglycerol dioctadecanoyl <-> Glycerol + Stearoylcardiolipin (B. subtilis)  (cytosol_0)
   Genes: (kb|g.1421.peg.695) or (kb|g.1421.peg.2021) or (kb|g.1421.peg.3892)

52. isopentadecanoyl-glycerol-3-phosphate O-acyltransferase (rxn10208_c0), EC 2.3.1.15
   Glycerol-3-phosphate + fa3coa -> CoA + 1-isopentadecanoyl-sn-glycerol 3-phosphate  (cytosol_0)
   Genes: (kb|g.1421.peg.1394) and (kb|g.1421.peg.3268)

53. 14-methyl-hexa-decanoyl-ACP:[acyl-carrier-protein] transferase (rxn05452_c0), EC 2.3.1.0
   CoA + 14-methyl-hexa-decanoyl-ACP <-> fa12coa + ACP  (cytosol_0)
   Genes: kb|g.1421.peg.3504

54. anteisoheptadecanoyl-1-acylglycerol-3-phosphate O-acyltransferase (rxn10215_c0), EC 2.3.1.51
   fa12coa + 1-anteisoheptadecanoyl-sn-glycerol 3-phosphate -> CoA + 1,2-dianteisoheptadecanoyl-sn-glycerol 3-phosphate  (cytosol_0)
   Genes: (kb|g.1421.peg.3208) or (kb|g.1421.peg.3278)

55. anteisoheptadecanoyl-phosphatidate cytidylyltransferase (rxn10221_c0), EC 2.7.7.41
   CTP + 1,2-dianteisoheptadecanoyl-sn-glycerol 3-phosphate <-> PPi + CDP-1,2-dianteisoheptadecanoylglycerol  (cytosol_0)
   Genes: (kb|g.1421.peg.114) or (kb|g.1421.peg.3725)

56. anteisoheptadecanoyl-CDPdiacylglycerol-serine O-phosphatidyltransferase (rxn10227_c0), EC 2.7.8.8
   L-Serine + CDP-1,2-dianteisoheptadecanoylglycerol -> CMP + H+ + Dianteisoheptadecanoylphosphatidylserine  (cytosol_0)
   Genes: (kb|g.1421.peg.1141) or (kb|g.1421.peg.1804)

57. anteisoheptadecanoyl-phosphatidylserine decarboxylase (rxn10233_c0), EC 4.1.1.65
   2 H+ + Dianteisoheptadecanoylphosphatidylserine <-> CO2 + Dianteisoheptadecanoylphosphatidylethanolamine  (cytosol_0)
   Genes: kb|g.1421.peg.1188

58. anteisoheptadecanoyl-CDPdiacylglycerol:sn-glycerol-3-phosphate 3-phosphatidyltransferase (rxn10260_c0), EC 2.7.8.5
   Glycerol-3-phosphate + CDP-1,2-dianteisoheptadecanoylglycerol <-> CMP + Dianteisoheptadecanoylphosphatidylglycerophosphate  (cytosol_0)
   Genes: kb|g.1421.peg.366

59. anteisoheptadecanoyl-Phosphatidylglycerophosphate phosphohydrolase (rxn10266_c0), EC 3.1.3.27
   H2O + Dianteisoheptadecanoylphosphatidylglycerophosphate -> Phosphate + H+ + Dianteisoheptadecanoylphosphatidylglycerol  (cytosol_0)
   Genes: (kb|g.1421.peg.1095) or (kb|g.1421.peg.1058)

60. anteisoheptadecanoyl-Diacylglycerol kinase (rxn10254_c0), EC 2.7.1.107
   ATP + 1,2-Dianteisoheptadecanoyl-sn-glycerol <-> ADP + 1,2-dianteisoheptadecanoyl-sn-glycerol 3-phosphate  (cytosol_0)
   Genes: kb|g.1421.peg.1317

61. anteisoheptadecanoyl-glycerol-3-phosphate O-acyltransferase (rxn10206_c0), EC 2.3.1.15
   Glycerol-3-phosphate + fa12coa -> CoA + 1-anteisoheptadecanoyl-sn-glycerol 3-phosphate  (cytosol_0)
   Genes: (kb|g.1421.peg.1394) and (kb|g.1421.peg.3268)

62. stearyl-ACP:[acyl-carrier-protein] transferase (rxn05459_c0), EC 2.3.1.3
   CoA + Octodecanoyl-ACP <-> strcoa + ACP  (cytosol_0)
   Genes: kb|g.1421.peg.3504

63. stearoyl-1-acylglycerol-3-phosphate O-acyltransferase (rxn10213_c0), EC 2.3.1.51
   strcoa + 1-octadecanoyl-sn-glycerol 3-phosphate -> CoA + 1,2-dioctadecanoyl-sn-glycerol 3-phosphate  (cytosol_0)
   Genes: (kb|g.1421.peg.3208) or (kb|g.1421.peg.3278)

64. CDP-diacylglycerol synthetase (n-C18:0) (rxn08311_c0), EC 2.7.7.41
   CTP + 1,2-dioctadecanoyl-sn-glycerol 3-phosphate <-> PPi + CDP-1,2-dioctadecanoylglycerol  (cytosol_0)
   Genes: (kb|g.1421.peg.114) or (kb|g.1421.peg.3725)

65. Phosphatidylserine syntase (n-C18:0) (rxn09210_c0), EC 2.7.8.8
   L-Serine + CDP-1,2-dioctadecanoylglycerol -> CMP + H+ + phosphatidylserine dioctadecanoyl  (cytosol_0)
   Genes: (kb|g.1421.peg.1141) or (kb|g.1421.peg.1804)

66. Phosphatidylserine decarboxylase (n-C18:0) (rxn09202_c0), EC 4.1.1.65
   2 H+ + phosphatidylserine dioctadecanoyl <-> CO2 + phosphatidylethanolamine dioctadecanoyl  (cytosol_0)
   Genes: kb|g.1421.peg.1188

67. Phospholipase A1 (phosphatidylethanolamine, n-C18:0) (periplasm) (rxn09135_c0), EC 3.1.1.32
   H2O + phosphatidylethanolamine dioctadecanoyl <-> H+ + ocdca + 2-Acyl-sn-glycero-3-phosphoethanolamine (n-C18:0)  (cytosol_0)
   Genes: kb|g.1421.peg.2382

68. Phospholipase A1 (phosphatidate, n-C18:0) (periplasm) (rxn09128_c0), EC 3.1.1.32
   H2O + 1,2-dioctadecanoyl-sn-glycerol 3-phosphate <-> H+ + ocdca + 2-octadecanoyl-sn-glycerol 3-phosphate  (cytosol_0)
   Genes: kb|g.1421.peg.2382

69. Phospholipase A1 (phosphatidylglycerol, n-C18:0) (periplasm) (rxn09142_c0), EC 3.1.1.32
   H2O + Phosphatidylglycerol dioctadecanoyl <-> H+ + ocdca + 2-Acyl-sn-glycero-3-phosphoglycerol octadecanoyl  (cytosol_0)
   Genes: kb|g.1421.peg.2382

70. Phospholipase A2 (phosphatidate, n-C18:0) (periplasm) (rxn09149_c0), EC 3.1.1.4
   H2O + 1,2-dioctadecanoyl-sn-glycerol 3-phosphate <-> H+ + ocdca + 1-octadecanoyl-sn-glycerol 3-phosphate  (cytosol_0)
   Genes: kb|g.1421.peg.2382

71. Phospholipase A2 (phosphatidylglycerol, n-C18:0) (periplasm) (rxn09163_c0), EC 3.1.1.4
   H2O + Phosphatidylglycerol dioctadecanoyl <-> H+ + ocdca + 1-Acyl-sn-glycero-3-phosphoglycerol octadecanoyl  (cytosol_0)
   Genes: kb|g.1421.peg.2382

72. Phospholipase A2 (phosphatidylethanolamine, n-C18:0) (periplasm) (rxn09156_c0), EC 3.1.1.4
   H2O + phosphatidylethanolamine dioctadecanoyl <-> 3 H+ + ocdca + L-2-Lysophosphatidylethanolamine  (cytosol_0)
   Genes: kb|g.1421.peg.2382

73. Phospholipase A2 (phosphatidylethanolamine, n-C18:1) (periplasm) (rxn09157_c0), EC 3.1.1.4
   H2O + phosphatidylethanolamine dioctadec-11-enoyl <-> H+ + L-2-Lysophosphatidylethanolamine + octadecenoate  (cytosol_0)
   Genes: kb|g.1421.peg.2382

74. Phospholipase A2 (phosphatidylglycerol, n-C18:1) (periplasm) (rxn09164_c0), EC 3.1.1.4
   H2O + Phosphatidylglycerol dioctadec-11-enoyl <-> H+ + octadecenoate + 1-Acyl-sn-glycero-3-phosphoglycerol octadec-11-enoyl  (cytosol_0)
   Genes: kb|g.1421.peg.2382

75. Phospholipase A1 (phosphatidylglycerol, n-C18:1) (periplasm) (rxn09143_c0), EC 3.1.1.32
   H2O + Phosphatidylglycerol dioctadec-11-enoyl <-> H+ + octadecenoate + 2-Acyl-sn-glycero-3-phosphoglycerol octadec-11-enoyl  (cytosol_0)
   Genes: kb|g.1421.peg.2382

76. Phospholipase A2 (phosphatidate, n-C18:1) (periplasm) (rxn09150_c0), EC 3.1.1.4
   H2O + 1,2-dioctadec-11-enoyl-sn-glycerol 3-phosphate <-> H+ + octadecenoate + 1-octadec-11-enoyl-sn-glycerol 3-phosphate  (cytosol_0)
   Genes: kb|g.1421.peg.2382

77. fatty-acid--CoA ligase (octadecenoate) (rxn09448_c0)
   ATP + CoA + H+ + octadecenoate -> PPi + AMP + Octadecenoyl-CoA  (cytosol_0)
   Genes: (kb|g.1421.peg.2398) or (kb|g.1421.peg.1154) or (kb|g.1421.peg.2229) or (kb|g.1421.peg.1234) or (kb|g.1421.peg.243) or (kb|g.1421.peg.1565) or (kb|g.1421.peg.176) or (kb|g.1421.peg.2053) or (kb|g.1421.peg.3400)

78. Phospholipase A1 (phosphatidylethanolamine, n-C18:1) (periplasm) (rxn09136_c0), EC 3.1.1.32
   H2O + phosphatidylethanolamine dioctadec-11-enoyl <-> H+ + octadecenoate + 2-Acyl-sn-glycero-3-phosphoethanolamine octadec-11-enoyl  (cytosol_0)
   Genes: kb|g.1421.peg.2382

79. Phospholipase A1 (phosphatidate, n-C18:1) (periplasm) (rxn09129_c0), EC 3.1.1.32
   H2O + 1,2-dioctadec-11-enoyl-sn-glycerol 3-phosphate <-> H+ + octadecenoate + 2-octadec-11-enoyl-sn-glycerol 3-phosphate  (cytosol_0)
   Genes: kb|g.1421.peg.2382

80. 1-octadec-7-enoyl-sn-glycerol 3-phosphate O-acyltransferase (n-C18:1) (rxn08089_c0), EC 2.3.1.51
   Octadecenoyl-ACP + 1-octadec-11-enoyl-sn-glycerol 3-phosphate -> ACP + 1,2-dioctadec-11-enoyl-sn-glycerol 3-phosphate  (cytosol_0)
   Genes: (kb|g.1421.peg.3208) or (kb|g.1421.peg.3278)

81. 3-methylbutanoyl-CoA:[acyl-carrier-protein] transferase (rxn05383_c0), EC 2.3.1.0
   Isovaleryl-CoA + ACP <-> CoA + isovaleryl-ACP  (cytosol_0)
   Genes: kb|g.1421.peg.3504

82. 3-methylbutanoyl-ACP:malonyl-[acyl-carrier-protein] C-acyltransferase (decarboxylating) (rxn05384_c0), EC 2.3.1.0
   H+ + Malonyl-acyl-carrierprotein- + isovaleryl-ACP -> CO2 + ACP + 5-methyl-3-oxo-hexanoyl-ACP  (cytosol_0)
   Genes: (kb|g.1421.peg.3731) and (kb|g.1421.peg.3230)

83. 14-methyl-pentadecanoyl-ACP:[acyl-carrier-protein] transferase (rxn05456_c0), EC 2.3.1.0
   CoA + 14-methyl-pentadecanoyl-ACP <-> fa6coa + ACP  (cytosol_0)
   Genes: kb|g.1421.peg.3504

84. isohexadecanoyl-1-acylglycerol-3-phosphate O-acyltransferase (rxn10219_c0), EC 2.3.1.51
   fa6coa + 1-isohexadecanoyl-sn-glycerol 3-phosphate -> CoA + 1,2-diisohexadecanoyl-sn-glycerol 3-phosphate  (cytosol_0)
   Genes: (kb|g.1421.peg.3208) or (kb|g.1421.peg.3278)

85. isohexadecanoyl-phosphatidate cytidylyltransferase (rxn10225_c0), EC 2.7.7.41
   CTP + 1,2-diisohexadecanoyl-sn-glycerol 3-phosphate <-> PPi + CDP-1,2-diisohexadecanoylglycerol  (cytosol_0)
   Genes: (kb|g.1421.peg.114) or (kb|g.1421.peg.3725)

86. isohexadecanoyl-CDPdiacylglycerol:sn-glycerol-3-phosphate 3-phosphatidyltransferase (rxn10264_c0), EC 2.7.8.5
   Glycerol-3-phosphate + CDP-1,2-diisohexadecanoylglycerol <-> CMP + Diisohexadecanoylphosphatidylglycerophosphate  (cytosol_0)
   Genes: kb|g.1421.peg.366

87. isohexadecanoyl-Phosphatidylglycerophosphate phosphohydrolase (rxn10270_c0), EC 3.1.3.27
   H2O + Diisohexadecanoylphosphatidylglycerophosphate -> Phosphate + H+ + Diisohexadecanoylphosphatidylglycerol  (cytosol_0)
   Genes: (kb|g.1421.peg.1095) or (kb|g.1421.peg.1058)

88. isohexadecanoyl-CDPdiacylglycerol-serine O-phosphatidyltransferase (rxn10231_c0), EC 2.7.8.8
   L-Serine + CDP-1,2-diisohexadecanoylglycerol -> CMP + H+ + Diisohexadecanoylphosphatidylserine  (cytosol_0)
   Genes: (kb|g.1421.peg.1141) or (kb|g.1421.peg.1804)

89. isohexadecanoyl-phosphatidylserine decarboxylase (rxn10237_c0), EC 4.1.1.65
   2 H+ + Diisohexadecanoylphosphatidylserine <-> CO2 + Diisohexadecanoylphosphatidylethanolamine  (cytosol_0)
   Genes: kb|g.1421.peg.1188

90. isohexadecanoyl-Diacylglycerol kinase (rxn10258_c0), EC 2.7.1.107
   ATP + 1,2-Diisohexadecanoyl-sn-glycerol <-> ADP + 1,2-diisohexadecanoyl-sn-glycerol 3-phosphate  (cytosol_0)
   Genes: kb|g.1421.peg.1317

91. isohexadecanoyl-glycerol-3-phosphate O-acyltransferase (rxn10210_c0), EC 2.3.1.15
   Glycerol-3-phosphate + fa6coa -> CoA + 1-isohexadecanoyl-sn-glycerol 3-phosphate  (cytosol_0)
   Genes: (kb|g.1421.peg.1394) and (kb|g.1421.peg.3268)

92. 12-methyl-tridecanoyl-ACP:[acyl-carrier-protein] transferase (rxn05455_c0), EC 2.3.1.0
   CoA + 12-methyl-tridecanoyl-ACP <-> fa1coa + ACP  (cytosol_0)
   Genes: kb|g.1421.peg.3504

93. isotetradecanoyl-glycerol-3-phosphate O-acyltransferase (rxn10207_c0), EC 2.3.1.15
   Glycerol-3-phosphate + fa1coa -> CoA + 1-isotetradecanoyl-sn-glycerol 3-phosphate  (cytosol_0)
   Genes: (kb|g.1421.peg.1394) and (kb|g.1421.peg.3268)

94. isotetradecanoyl-1-acylglycerol-3-phosphate O-acyltransferase (rxn10216_c0), EC 2.3.1.51
   fa1coa + 1-isotetradecanoyl-sn-glycerol 3-phosphate -> CoA + 1,2-diisotetradecanoyl-sn-glycerol 3-phosphate  (cytosol_0)
   Genes: (kb|g.1421.peg.3208) or (kb|g.1421.peg.3278)

95. isotetradecanoyl-Diacylglycerol kinase (rxn10255_c0), EC 2.7.1.107
   ATP + 1,2-Diisotetradecanoyl-sn-glycerol <-> ADP + 1,2-diisotetradecanoyl-sn-glycerol 3-phosphate  (cytosol_0)
   Genes: kb|g.1421.peg.1317

96. isotetradecanoyl-phosphatidate cytidylyltransferase (rxn10222_c0), EC 2.7.7.41
   CTP + 1,2-diisotetradecanoyl-sn-glycerol 3-phosphate <-> PPi + CDP-1,2-diisotetradecanoylglycerol  (cytosol_0)
   Genes: (kb|g.1421.peg.114) or (kb|g.1421.peg.3725)

97. isotetradecanoyl-CDPdiacylglycerol:sn-glycerol-3-phosphate 3-phosphatidyltransferase (rxn10261_c0), EC 2.7.8.5
   Glycerol-3-phosphate + CDP-1,2-diisotetradecanoylglycerol <-> CMP + Diisotetradecanoylphosphatidylglycerophosphate  (cytosol_0)
   Genes: kb|g.1421.peg.366

98. isotetradecanoyl-Phosphatidylglycerophosphate phosphohydrolase (rxn10267_c0), EC 3.1.3.27
   H2O + Diisotetradecanoylphosphatidylglycerophosphate -> Phosphate + H+ + Diisotetradecanoylphosphatidylglycerol  (cytosol_0)
   Genes: (kb|g.1421.peg.1095) or (kb|g.1421.peg.1058)

99. isotetradecanoyl-CDPdiacylglycerol-serine O-phosphatidyltransferase (rxn10228_c0), EC 2.7.8.8
   L-Serine + CDP-1,2-diisotetradecanoylglycerol -> CMP + H+ + Diisotetradecanoylphosphatidylserine  (cytosol_0)
   Genes: (kb|g.1421.peg.1141) or (kb|g.1421.peg.1804)

100. isotetradecanoyl-phosphatidylserine decarboxylase (rxn10234_c0), EC 4.1.1.65
   2 H+ + Diisotetradecanoylphosphatidylserine <-> CO2 + Diisotetradecanoylphosphatidylethanolamine  (cytosol_0)
   Genes: kb|g.1421.peg.1188

101. 12-methyl-tetra-decanoyl-ACP:[acyl-carrier-protein] transferase (rxn05451_c0), EC 2.3.1.0
   CoA + 12-methyl-tetra-decanoyl-ACP <-> fa4coa + ACP  (cytosol_0)
   Genes: kb|g.1421.peg.3504

102. anteisopentadecanoyl-glycerol-3-phosphate O-acyltransferase (rxn10209_c0), EC 2.3.1.15
   Glycerol-3-phosphate + fa4coa -> CoA + 1-anteisopentadecanoyl-sn-glycerol 3-phosphate  (cytosol_0)
   Genes: (kb|g.1421.peg.1394) and (kb|g.1421.peg.3268)

103. anteisopentadecanoyl-1-acylglycerol-3-phosphate O-acyltransferase (rxn10218_c0), EC 2.3.1.51
   fa4coa + 1-anteisopentadecanoyl-sn-glycerol 3-phosphate -> CoA + 1,2-dianteisopentadecanoyl-sn-glycerol 3-phosphate  (cytosol_0)
   Genes: (kb|g.1421.peg.3208) or (kb|g.1421.peg.3278)

104. anteisopentadecanoyl-Diacylglycerol kinase (rxn10257_c0), EC 2.7.1.107
   ATP + 1,2-Dianteisopentadecanoyl-sn-glycerol <-> ADP + 1,2-dianteisopentadecanoyl-sn-glycerol 3-phosphate  (cytosol_0)
   Genes: kb|g.1421.peg.1317

105. anteisopentadecanoyl-phosphatidate cytidylyltransferase (rxn10224_c0), EC 2.7.7.41
   CTP + 1,2-dianteisopentadecanoyl-sn-glycerol 3-phosphate <-> PPi + CDP-1,2-dianteisopentadecanoylglycerol  (cytosol_0)
   Genes: (kb|g.1421.peg.114) or (kb|g.1421.peg.3725)

106. anteisopentadecanoyl-CDPdiacylglycerol-serine O-phosphatidyltransferase (rxn10230_c0), EC 2.7.8.8
   L-Serine + CDP-1,2-dianteisopentadecanoylglycerol -> CMP + H+ + Dianteisopentadecanoylphosphatidylserine  (cytosol_0)
   Genes: (kb|g.1421.peg.1141) or (kb|g.1421.peg.1804)

107. anteisopentadecanoyl-phosphatidylserine decarboxylase (rxn10236_c0), EC 4.1.1.65
   2 H+ + Dianteisopentadecanoylphosphatidylserine <-> CO2 + Dianteisopentadecanoylphosphatidylethanolamine  (cytosol_0)
   Genes: kb|g.1421.peg.1188

108. anteisopentadecanoyl-CDPdiacylglycerol:sn-glycerol-3-phosphate 3-phosphatidyltransferase (rxn10263_c0), EC 2.7.8.5
   Glycerol-3-phosphate + CDP-1,2-dianteisopentadecanoylglycerol <-> CMP + Dianteisopentadecanoylphosphatidylglycerophosphate  (cytosol_0)
   Genes: kb|g.1421.peg.366

109. anteisopentadecanoyl-Phosphatidylglycerophosphate phosphohydrolase (rxn10269_c0), EC 3.1.3.27
   H2O + Dianteisopentadecanoylphosphatidylglycerophosphate -> Phosphate + H+ + Dianteisopentadecanoylphosphatidylglycerol  (cytosol_0)
   Genes: (kb|g.1421.peg.1095) or (kb|g.1421.peg.1058)

110. 2-methylbutanoyl-CoA:[acyl-carrier-protein] transferase (rxn05358_c0), EC 2.3.1.0
   2-Methylbutyryl-CoA + ACP <-> CoA + 2-methylbutyryl-ACP  (cytosol_0)
   Genes: kb|g.1421.peg.3504

111. 4-methyl-3-oxo-hexanoyl-ACP:malonyl-[acyl-carrier-protein] C-acyltransferase (decarboxylating) (rxn05359_c0), EC 2.3.1.0
   H+ + Malonyl-acyl-carrierprotein- + 2-methylbutyryl-ACP -> CO2 + ACP + 4-methyl-3-oxo-hexanoyl-ACP  (cytosol_0)
   Genes: (kb|g.1421.peg.3731) and (kb|g.1421.peg.3230)

112. tetradecanoyl-ACP:[acyl-carrier-protein] transferase (rxn05457_c0)
   CoA + Myristoyl-ACP <-> Myristoyl-CoA + ACP  (cytosol_0)
   Genes: kb|g.1421.peg.3504

113. myristoyl-glycerol-3-phosphate O-acyltransferase (rxn10203_c0), EC 2.3.1.15
   Glycerol-3-phosphate + Myristoyl-CoA -> CoA + 1-tetradecanoyl-sn-glycerol 3-phosphate  (cytosol_0)
   Genes: (kb|g.1421.peg.1394) and (kb|g.1421.peg.3268)

114. myristoyl-1-acylglycerol-3-phosphate O-acyltransferase (rxn10212_c0), EC 2.3.1.51
   Myristoyl-CoA + 1-tetradecanoyl-sn-glycerol 3-phosphate -> CoA + 1,2-ditetradecanoyl-sn-glycerol 3-phosphate  (cytosol_0)
   Genes: (kb|g.1421.peg.3208) or (kb|g.1421.peg.3278)

115. Phospholipase A1 (phosphatidate, n-C14:0) (periplasm) (rxn09124_c0), EC 3.1.1.32
   H2O + 1,2-ditetradecanoyl-sn-glycerol 3-phosphate <-> H+ + Myristic acid + 2-tetradecanoyl-sn-glycerol 3-phosphate  (cytosol_0)
   Genes: kb|g.1421.peg.2382

116. Phospholipase A2 (phosphatidylethanolamine, n-C14:0) (periplasm) (rxn09152_c0), EC 3.1.1.4
   H2O + phosphatidylethanolamine ditetradecanoyl <-> H+ + Myristic acid + 1-Acyl-sn-glycero-3-phosphoethanolamine tetradecanoyl  (cytosol_0)
   Genes: kb|g.1421.peg.2382

117. Phospholipase A1 (phosphatidylethanolamine, n-C14:0) (periplasm) (rxn09131_c0), EC 3.1.1.32
   H2O + phosphatidylethanolamine ditetradecanoyl <-> H+ + Myristic acid + 2-Acyl-sn-glycero-3-phosphoethanolamine tetradecanoyl  (cytosol_0)
   Genes: kb|g.1421.peg.2382

118. Phospholipase A1 (phosphatidylglycerol, n-C14:0) (periplasm) (rxn09138_c0), EC 3.1.1.32
   H2O + Phosphatidylglycerol ditetradecanoyl <-> H+ + Myristic acid + 2-Acyl-sn-glycero-3-phosphoglycerol tetradecanoyl  (cytosol_0)
   Genes: kb|g.1421.peg.2382

119. Phospholipase A2 (phosphatidylglycerol, n-C14:0) (periplasm) (rxn09159_c0), EC 3.1.1.4
   H2O + Phosphatidylglycerol ditetradecanoyl <-> H+ + Myristic acid + 1-Acyl-sn-glycero-3-phosphoglycerol tetradecanoyl  (cytosol_0)
   Genes: kb|g.1421.peg.2382

120. Phospholipase A2 (phosphatidate, n-C14:0) (periplasm) (rxn09145_c0), EC 3.1.1.4
   H2O + 1,2-ditetradecanoyl-sn-glycerol 3-phosphate <-> H+ + Myristic acid + 1-tetradecanoyl-sn-glycerol 3-phosphate  (cytosol_0)
   Genes: kb|g.1421.peg.2382

121. 1-tetradecanoyl-sn-glycerol 3-phosphate O-acyltransferase (n-C14:0) (rxn08084_c0), EC 2.3.1.51
   Myristoyl-ACP + 1-tetradecanoyl-sn-glycerol 3-phosphate -> ACP + 1,2-ditetradecanoyl-sn-glycerol 3-phosphate  (cytosol_0)
   Genes: (kb|g.1421.peg.3208) or (kb|g.1421.peg.3278)

122. 15-methyl-hexa-decanoyl-ACP:[acyl-carrier-protein] transferase (rxn05454_c0), EC 2.3.1.0
   CoA + 15-methyl-hexa-decanoyl-ACP <-> fa11coa + ACP  (cytosol_0)
   Genes: kb|g.1421.peg.3504

123. isoheptadecanoyl-1-acylglycerol-3-phosphate O-acyltransferase (rxn10214_c0), EC 2.3.1.51
   fa11coa + 1-isoheptadecanoyl-sn-glycerol 3-phosphate -> CoA + 1,2-diisoheptadecanoyl-sn-glycerol 3-phosphate  (cytosol_0)
   Genes: (kb|g.1421.peg.3208) or (kb|g.1421.peg.3278)

124. isoheptadecanoyl-Diacylglycerol kinase (rxn10253_c0), EC 2.7.1.107
   ATP + 1,2-Diisoheptadecanoyl-sn-glycerol <-> ADP + 1,2-diisoheptadecanoyl-sn-glycerol 3-phosphate  (cytosol_0)
   Genes: kb|g.1421.peg.1317

125. isoheptadecanoyl-phosphatidate cytidylyltransferase (rxn10220_c0), EC 2.7.7.41
   CTP + 1,2-diisoheptadecanoyl-sn-glycerol 3-phosphate <-> PPi + CDP-1,2-diisoheptadecanoylglycerol  (cytosol_0)
   Genes: (kb|g.1421.peg.114) or (kb|g.1421.peg.3725)